One subsystem of MAGs_co_1366 (ParkinsonLab/ChickenGIT_modeling), a genome-scale metabolic model of an organism or community that the file does not name: 15 reactions and 2 genes.

1. ATP:2'-deoxy-5-hydroxymethylcytidine-5'-diphosphate phosphotransferase, EC 2.7.4.6
   ATP + 2'-Deoxy-5-hydroxymethylcytidine-5'-diphosphate ⇌ ADP + 2'-Deoxy-5-hydroxymethylcytidine-5'-triphosphate  (cytosol)
   Genes: MAGs_co_1366_fna60_3125_2709

2. ATP:UDP phosphotransferase, EC 2.7.4.6
   ATP + UDP ⇌ ADP + UTP  (cytosol)
   Genes: MAGs_co_1366_fna60_3125_2709

3. ATP:UMP phosphotransferase, EC 2.7.4.22, 2.7.4.14, 2.7.4.5
   H+ + ATP + UMP ⇌ ADP + UDP  (cytosol)
   Genes: MAGs_co_1366_fna249_106_714

4. ATP:GDP phosphotransferase, EC 2.7.4.6
   ATP + GDP ⇌ ADP + GTP  (cytosol)
   Genes: MAGs_co_1366_fna60_3125_2709

5. ATP:nucleoside-diphosphate phosphotransferase, EC 2.7.4.6
   ATP + NDP ⇌ ADP + NTP  (cytosol)
   Genes: MAGs_co_1366_fna60_3125_2709

6. ATP:CMP phosphotransferase, EC 2.7.4.22, 2.7.4.14, 2.7.4.5
   H+ + ATP + CMP → ADP + CDP  (cytosol)
   Genes: MAGs_co_1366_fna249_106_714

7. ATP:CDP phosphotransferase, EC 2.7.4.6
   ATP + CDP ⇌ ADP + CTP  (cytosol)
   Genes: MAGs_co_1366_fna60_3125_2709

8. ATP:IDP phosphotransferase, EC 2.7.4.6
   ATP + IDP ⇌ ADP + ITP  (cytosol)
   Genes: MAGs_co_1366_fna60_3125_2709

9. ATP:dADP phosphotransferase, EC 2.7.4.6
   ATP + dADP ⇌ ADP + dATP  (cytosol)
   Genes: MAGs_co_1366_fna60_3125_2709

10. ATP:dCMP phosphotransferase, EC 2.7.4.22, 2.7.4.14, 2.7.4.5
   H+ + ATP + dCMP ⇌ ADP + dCDP  (cytosol)
   Genes: MAGs_co_1366_fna249_106_714

11. ATP:dCDP phosphotransferase, EC 2.7.4.6
   ATP + dCDP ⇌ ADP + dCTP  (cytosol)
   Genes: MAGs_co_1366_fna60_3125_2709

12. ATP:dGDP phosphotransferase, EC 2.7.4.6
   ATP + dGDP ⇌ ADP + dGTP  (cytosol)
   Genes: MAGs_co_1366_fna60_3125_2709

13. ATP:dTDP phosphotransferase, EC 2.7.4.6
   ATP + dTDP ⇌ ADP + TTP  (cytosol)
   Genes: MAGs_co_1366_fna60_3125_2709

14. ATP:dUDP phosphotransferase, EC 2.7.4.6
   ATP + dUDP ⇌ ADP + dUTP  (cytosol)
   Genes: MAGs_co_1366_fna60_3125_2709

15. ATP:dIDP phosphotransferase, EC 2.7.4.6
   ATP + dIDP ⇌ ADP + dITP  (cytosol)
   Genes: MAGs_co_1366_fna60_3125_2709

Subsystem: UTP and CTP de novo biosynthesis